L-valine degradation II in an organism or community that the file does not name
Subsystem of filtered-Reactions.tbl (DriesClose/Validation-PaRMMoSaHN), a genome-scale metabolic model of an organism or community that the file does not name. It holds 20 reactions and 6 genes.

1. Ethanol:NAD+ oxidoreductase, EC 1.1.1.1
   NAD + Ethanol ⇌ H+ + NADH + Acetaldehyde  (cytosol)
   Genes: MAHDIM_12250
   KEGG R00754; MetaNetX MNXR95725

2. Glycerol:NAD+ oxidoreductase, EC 1.1.1.1
   NAD + Glycerol ⇌ H+ + NADH + D-Glyceraldehyde  (cytosol)
   Genes: MAHDIM_01965 or MAHDIM_02315 or MAHDIM_07010 or MAHDIM_10890 or MAHDIM_12250
   KEGG R01036; MetaNetX MNXR95709

3. L-Leucine:2-oxoglutarate aminotransferase, EC 2.6.1.42
   2-Oxoglutarate + L-Leucine ⇌ L-Glutamate + 4MOP  (cytosol)
   Genes: MAHDIM_07335
   KEGG R01090; MetaNetX MNXR96229

4. L-Valine:2-oxoglutarate aminotransferase, EC 2.6.1.42
   2-Oxoglutarate + L-Valine ⇌ L-Glutamate + 3-Methyl-2-oxobutanoate  (cytosol)
   Genes: MAHDIM_07335
   KEGG R01214; MetaNetX MNXR96230

5. L-Isoleucine:2-oxoglutarate aminotransferase, EC 2.6.1.42
   2-Oxoglutarate + L-Isoleucine ⇌ L-Glutamate + 3MOP  (cytosol)
   Genes: MAHDIM_07335
   KEGG R02199; MetaNetX MNXR96228

6. Retinol:NAD+ oxidoreductase, EC 1.1.1.1
   NAD + Retinol ⇌ H+ + NADH + Retinal  (cytosol)
   Genes: MAHDIM_12250
   KEGG R02124; MetaNetX MNXR103439

7. Propane-1,3-diol:NAD+ 1-oxidoreductase, EC 1.1.1.1
   H+ + NADH + Propanal ⇌ NAD + Optal  (cytosol)
   Genes: MAHDIM_12250
   KEGG R02377; MetaNetX MNXR95727

8. Phenylethylalcohol:NAD+ oxidoreductase, EC 1.1.1.1
   NAD + 2-phenylethanol ⇌ H+ + NADH + alpha-Tolualdehyde  (cytosol)
   Genes: MAHDIM_12250
   KEGG R02611; MetaNetX MNXR95722

9. 4-Hydroxyphenylethanol:NAD+ oxidoreductase, EC 1.1.1.1
   NAD + Tyrosol ⇌ H+ + NADH + 4-Hydroxyphenylacetaldehyde  (cytosol)
   Genes: MAHDIM_12250
   KEGG R04304; MetaNetX MNXR108795

10. rxn03282, EC 1.1.1.1
   NAD + 5beta-Cholestane-3alpha,7alpha,26-triol ⇌ H+ + NADH + 3alpha,7alpha-Dihydroxy-5beta-cholestan-26-al  (cytosol)
   Genes: MAHDIM_12250
   KEGG R04805; MetaNetX MNXR109129

11. 3,4-Dihydroxyphenylethyleneglycol:NAD+ oxidoreductase, EC 1.1.1.1
   NAD + 3,4-Dihydroxyphenylethyleneglycol ⇌ H+ + NADH + 3,4-Dihydroxymandelaldehyde  (cytosol)
   Genes: MAHDIM_12250
   KEGG R04880; MetaNetX MNXR94833

12. 3-Methylbutanol:NAD(P) oxidoreductase, EC 1.1.1.1
   NAD + Isoamyl alcohol ⇌ H+ + NADH + 3-Methylbutanal  (cytosol)
   Genes: MAHDIM_12250
   MetaNetX MNXR95720

13. 1-hydroxymethylnaphthalene:NAD+ oxidoreductase, EC 1.1.1.1
   NAD + 1-Naphthalenemethanol ⇌ H+ + NADH + 1-Naphthaldehyde  (cytosol)
   Genes: MAHDIM_12250
   KEGG R06917; MetaNetX MNXR110642

14. (2-naphthyl)methanol:NAD+ oxidoreductase, EC 1.1.1.1
   NAD + (2-Naphthyl)methanol ⇌ H+ + NADH + 2-Naphthaldehyde  (cytosol)
   Genes: MAHDIM_12250
   KEGG R06927; MetaNetX MNXR110652

15. Trichloroethanol:NAD+ oxidoreductase, EC 1.1.1.1
   H+ + NADH + Chloral hydrate → H2O + NAD + Trichloroethanol  (cytosol)
   Genes: MAHDIM_12250
   KEGG R07105; MetaNetX MNXR110813

16. alcophosphamide:NAD+ oxidoreductase, EC 1.1.1.1
   H+ + NADH + Aldophosphamide ⇌ NAD + Alcophosphamide  (cytosol)
   Genes: MAHDIM_12250
   KEGG R08281; MetaNetX MNXR111836

17. 2-phenyl-1,3-propanediol monocarbamate:NAD+ oxidoreductase, EC 1.1.1.1
   NAD + 2-Phenyl-1,3-propanediol monocarbamate ⇌ H+ + NADH + 3-Carbamoyl-2-phenylpropionaldehyde  (cytosol)
   Genes: MAHDIM_12250
   KEGG R08306; MetaNetX MNXR111858

18. 4-hydroxy-5-phenyltetrahydro-1,3-oxazin-2-one:NAD+ oxidoreductase, EC 1.1.1.1
   NAD + 4-Hydroxy-5-phenyltetrahydro-1,3-oxazin-2-one ⇌ H+ + NADH + 5-Phenyl-1,3-oxazinane-2,4-dione  (cytosol)
   Genes: MAHDIM_12250
   KEGG R08310; MetaNetX MNXR111862

19. trans-3-Chloro-2-propene-1-ol:NAD+ oxidoreductase, EC 1.1.1.1
   NAD + trans-3-Chloro-2-propene-1-ol ⇌ H+ + NADH + 3-Chloroallyl aldehyde  (cytosol)
   Genes: MAHDIM_12250
   KEGG R05233; MetaNetX MNXR109409

20. cis-3-Chloro-2-propene-1-ol:NAD+ oxidoreductase, EC 1.1.1.1
   NAD + cis-3-Chloro-2-propene-1-ol ⇌ H+ + NADH + cis-3-Chloroallyl aldehyde  (cytosol)
   Genes: MAHDIM_12250
   KEGG R05234; MetaNetX MNXR109410